Cardiolipin Biosynthesis CL(13:0/15:0/22:0/i-22:0) (SMP0304010)

Organism: Mus musculus
Category: Metabolite Pathway / Metabolic

Description
Cardiolipin (CL) is an important component of the inner mitochondrial membrane where it constitutes about 20% of the total lipid composition. It is essential for the optimal function of numerous enzymes that are involved in mitochondrial energy metabolism (Wikipedia). Cardiolipin biosynthesis occurs mainly in the mitochondria, but there also exists an alternative synthesis route for CDP-diacylglycerol that takes place in the endoplasmic reticulum. This second route may supplement this pathway. All membrane-localized enzymes are coloured dark green in the image. First, dihydroxyacetone phosphate (or glycerone phosphate) from glycolysis is used by the cytosolic enzyme glycerol-3-phosphate dehydrogenase [NAD(+)] to synthesize sn-glycerol 3-phosphate. Second, the mitochondrial outer membrane enzyme glycerol-3-phosphate acyltransferase esterifies an acyl-group to the sn-1 position of sn-glycerol 3-phosphate to form 1-acyl-sn-glycerol 3-phosphate (lysophosphatidic acid or LPA). Third, the enzyme 1-acyl-sn-glycerol-3-phosphate acyltransferase converts LPA into phosphatidic acid (PA or 1,2-diacyl-sn-glycerol 3-phosphate) by esterifying an acyl-group to the sn-2 position of the glycerol backbone. PA is then transferred to the inner mitochondrial membrane to continue cardiolipin synthesis. Fourth, magnesium-dependent phosphatidate cytidylyltransferase catalyzes the conversion of PA into CDP-diacylglycerol. Fifth, CDP-diacylglycerol--glycerol-3-phosphate 3-phosphatidyltransferase synthesizes phosphatidylglycerophosphate (PGP). Sixth, phosphatidylglycerophosphatase and protein-tyrosine phosphatase dephosphorylates PGP to form phosphatidylglycerol (PG). Last, cardiolipin synthase catalyzes the synthesis of cardiolipin by transferring a phosphatidyl group from a second CDP-diacylglycerol to PG. It requires a divalent metal cation cofactor.

Reactions among these elements
1. Dihydroxyacetone phosphate + NADH => Glycerol 3-phosphate + NAD; enzyme: Glycerol-3-phosphate dehydrogenase [NAD(+)], cytoplasmic (Gpd1)

Proteins
Glycerol-3-phosphate dehydrogenase [NAD(+)], cytoplasmic (Gpd1, P13707); Glycerol-3-phosphate dehydrogenase [NAD(+)], cytoplasmic (Gpd1, Q5DTS5); 1-Acyl-sn-glycerol-3-phosphate acyltransferase epsilon (Agpat5, Q9D1E8); 1-acyl-sn-glycerol-3-phosphate acyltransferase epsilon (Agpat5, Q8CGN6); Phosphatidate cytidylyltransferase 2 (Cds2, Q99L43); Phosphatidate cytidylyltransferase 2 (Cds2, Q6NSU1); CDP-diacylglycerol--glycerol-3-phosphate 3-phosphatidyltransferase, mitochondrial (Pgs1, Q8BHF7); CDP-diacylglycerol--glycerol-3-phosphate 3-phosphatidyltransferase, mitochondrial (Pgs1, Q8R4R7); Phosphatidylglycerophosphatase and protein-tyrosine phosphatase 1 (Ptpmt1, Q66GT5); Phosphatidylglycerophosphatase and protein-tyrosine phosphatase 1 (Ptpmt1, Q9D622); Glycerol-3-phosphate acyltransferase

Genes in the diagram
Gpam

Metabolites
Coenzyme A; Cytidine monophosphate; Cytidine triphosphate; Dihydroxyacetone phosphate; Glycerol 3-phosphate; Hydrogen Ion; NAD; NADH; Pentadecanoyl-CoA; PG(16:0/16:0); Phosphate; Pyrophosphate; Tridecanoyl-CoA; Water

References
PMID 3027100, PMID 3755721, PMID 3015943, PMID 1721057, PMID 16682971, PMID 16141072